Terpenoid backbone biosynthesis in Enterococcus faecalis B2535
Subsystem of AGORA2 Enterococcus faecalis B2535, a genome-scale metabolic model of Enterococcus faecalis B2535, version 2.01. It holds 12 reactions and 6 genes.

reaction | equation | compartment | EC | gene rule | PMID
DXPS: 1-deoxy-D-xylulose 5-phosphate synthase | Glyceraldehyde 3-phosphate + H+ + Pyruvate => CO2 + 1-deoxy-D-xylulose 5-phosphate | cytosol | 4.1.3.37 | - | -
DXPRIi: 1-deoxy-D-xylulose reductoisomerase | 1-deoxy-D-xylulose 5-phosphate + H+ + NADPH => 2-C-methyl-D-erythritol 4-phosphate + NADP+ | cytosol | 1.1.1.267 | - | -
MEPCT: 2-C-methyl-D-erythritol 4-phosphate cytidylyltransferase | 2-C-methyl-D-erythritol 4-phosphate + CTP + H+ => 4-(cytidine 5-diphospho)-2-C-methyl-D-erythritol + Diphosphate | cytosol | 2.7.7.60 | S9Y_RS15335 | -
CDPMEK: 4-(cytidine 5-diphospho)-2-C-methyl-D-erythritol kinase | 4-(cytidine 5-diphospho)-2-C-methyl-D-erythritol + ATP => 2-phospho-4-(cytidine 5-diphospho)-2-C-methyl-D-erythritol + ADP + H+ | cytosol | 2.7.1.148 | S9Y_RS04610 | -
MECDPS: 2-C-methyl-D-erythritol 2,4-cyclodiphosphate synthase | 2-phospho-4-(cytidine 5-diphospho)-2-C-methyl-D-erythritol => 2-C-methyl-D-erythritol 2,4-cyclodiphosphate + CMP | cytosol | 4.6.1.12 | S9Y_RS04565 | -
MECDPDH2: 2C-methyl-D-erythritol 2,4 cyclodiphosphate dehydratase | 2-C-methyl-D-erythritol 2,4-cyclodiphosphate + NADH => 1-hydroxy-2-methyl-2-(E)-butenyl 4-diphosphate + H2O + NAD+ | cytosol | 1.17.7.1 | - | -
DMPPS: 1-hydroxy-2-methyl-2-(E)-butenyl 4-diphosphate reductase (dmpp) | 1-hydroxy-2-methyl-2-(E)-butenyl 4-diphosphate + H+ + NADH => Dimethylallyl diphosphate + H2O + NAD+ | cytosol | 1.17.1.2 | - | -
GGTT: geranylgeranyltranstransferase | 2-trans,6-trans,10-trans-geranylgeranyl diphosphate(3-) + Isopentenyl diphosphate => all-trans-Pentaprenyl diphosphate + Diphosphate | cytosol | 2.5.1.81 | (S9Y_RS18785 or S9Y_RS14755) or S9Y_RS18780 | -
PPTT: trans-pentaprenyltranstransferase | Isopentenyl diphosphate + all-trans-Pentaprenyl diphosphate => all-trans-Hexaprenyl diphosphate + Diphosphate | cytosol | 2.5.1.90 | (S9Y_RS14755 or S9Y_RS18785) or S9Y_RS18780 | -
HEXTT: trans-hexaprenyltranstransferase | all-trans-Hexaprenyl diphosphate + Isopentenyl diphosphate => all-trans-Heptaprenyl diphosphate + Diphosphate | cytosol | 2.5.1.30 | (S9Y_RS18785 or S9Y_RS14755) and S9Y_RS18780 | -
HETT: all-trans-Heptaprenyltransferase | all-trans-Heptaprenyl diphosphate + Isopentenyl diphosphate => all-trans-Octaprenyl diphosphate + Diphosphate | cytosol | 2.5.1.90 | - | -
PREN: prenyl transferase | Farnesyl diphosphate + 4 Isopentenyl diphosphate => all-trans-Heptaprenyl diphosphate + 4 Diphosphate | cytosol | 2.5.1.30 | - | -

Genes: S9Y_RS04610, S9Y_RS18785, S9Y_RS14755, S9Y_RS18780, S9Y_RS04565, S9Y_RS15335